A KEGG organism pathway
Organism: Brucella melitensis M5-90 (Prokaryotes > Bacteria > Alphaproteobacteria > Brucella)
Derived from the reference map by orthology, which does not show that the pathway is active here.

Genes
* BM590_A2055: DNA polymerase III, epsilon subunit [K02342; EC 2.7.7.7]
* BM590_B0595: DNA polymerase III, epsilon subunit [K02342; EC 2.7.7.7]
* BM590_B0982: DNA polymerase III subunit epsilon [K02342; EC 2.7.7.7]
* BM590_A0833: DNA polymerase III, alpha subunit [K02337; EC 2.7.7.7]
* BM590_A0034: DNA polymerase III, subunits gamma and tau [K02343; EC 2.7.7.7]
* BM590_A0995: DNA polymerase III, delta' subunit [K02341; EC 2.7.7.7]
* BM590_A2040: DNA polymerase III, delta subunit [K02340; EC 2.7.7.7]
* BM590_A0704: DNA polymerase III chi subunit HolC [K02339; EC 2.7.7.7]
* BM590_A0002: DNA polymerase III, beta subunit [K02338; EC 2.7.7.7]
* BM590_A0469: replicative DNA helicase [K02314; EC 5.6.2.3]
* BM590_A1479: DNA primase [K02316; EC 2.7.7.101]
* BM590_A1102: single-strand binding protein [K03111]
* BM590_A0495: ribonuclease H [K03469; EC 3.1.26.4]
* BM590_A0410: ribonuclease HII [K03470; EC 3.1.26.4]
* BM590_A0124: DNA polymerase I [K02335; EC 2.7.7.7]
* BM590_A1421: DNA ligase, NAD-dependent [K01972; EC 6.5.1.2]

This pathway is DNA replication - Brucella melitensis M5-90.
KEGG pathway bmg03030
Class: Genetic Information Processing > Replication and repair

A complex network of interacting proteins and enzymes is required for DNA replication. Generally, DNA replication follows a multistep enzymatic pathway. At the DNA replication fork, a DNA helicase (DnaB or MCM complex) precedes the DNA synthetic machinery and unwinds the duplex parental DNA in cooperation with the SSB or RPA. On the leading strand, replication occurs continuously in a 5 to 3 direction, whereas on the lagging strand, DNA replication occurs discontinuously by synthesis and joining of short Okazaki fragments. In prokaryotes, the leading strand replication apparatus consists of a DNA polymerase (pol III core), a sliding clamp (beta), and a clamp loader (gamma delta complex). The DNA primase (DnaG) is needed to form RNA primers. Normally, during replication of the lagging-strand DNA template, an RNA primer is removed either by an RNase H or by the 5 to 3 exonuclease activity of DNA pol I, and the DNA ligase joins the Okazaki fragments. In eukaryotes, three DNA polymerases (alpha, delta, and epsilon) have been identified. DNA primase forms a permanent complex with DNA polymerase alpha. PCNA and RFC function as a clamp and a clamp loader. FEN 1 and RNase H1 remove the RNA from the Okazaki fragments and DNA ligase I joins the DNA.
